Primary bile acid biosynthesis in Lacticaseibacillus rhamnosus
Subsystem of Lactobacillus rhamnosus CRL1505 (Tjmoutinho/Lactobacillus), a genome-scale metabolic model of Lacticaseibacillus rhamnosus. It holds 6 reactions and 2 genes.
The model file names no subsystems; reactions are grouped by the subsystem or pathway that their identifiers have in BiGG, VMH, KEGG or MetaCyc, so a group may be only a fragment of its pathway.

reaction | equation | compartment | EC | gene rule | PMID
rxn02796_c: chenodeoxycholoyltaurine amidohydrolase | H2O + Taurochenodeoxycholate <=> Taurine + Chenodiol | cytosol | 3.5.1.24, 3.5.1.74 | 1286405_._4_._peg_._252 | -
rxn02015_c: Taurocholate amidohydrolase | H2O + Taurocholate <=> Taurine + Cholate | cytosol | 3.5.1.24 | 1286405_._4_._peg_._252 | -
rxn04068_c: Glycocholate amidohydrolase | H2O + Glycocholate <=> Glycine + Cholate | cytosol | 3.5.1.24 | 1286405_._4_._peg_._252 | -
rxn02795_c: Glycochenodeoxycholate amidohydrolase | H2O + Glycochenodeoxycholate <=> Glycine + Chenodiol | cytosol | 3.5.1.24 | 1286405_._4_._peg_._252 | -
rxn02639_c: 3alpha,7alpha,12alpha-trihydroxy-5beta-cholanoyl-CoA:propanoyl-CoA C-acyltransferase | Propionyl-CoA + Choloyl-CoA <=> CoA + 3alpha,7alpha,12alpha-Trihydroxy-5beta-24-oxocholestanoyl-CoA | cytosol | 2.3.1.176 | 1286405_._4_._peg_._2079 | -
rxn14138_c: Propanoyl-CoA:acetyl-CoA C-acyltransferase | Propionyl-CoA + Chenodeoxycholoyl-CoA <=> CoA + 3alpha,7alpha-Dihydroxy-5beta-24-oxocholestanoyl-CoA | cytosol | 2.3.1.176 | 1286405_._4_._peg_._2079 | -